Lactobacillus ruminis ATCC 25644 (Tjmoutinho/Lactobacillus): Vitamin B6 metabolism
Organism: Ligilactobacillus ruminis ATCC 25644
7 reactions and 5 genes.
The model file names no subsystems; reactions are grouped by the subsystem or pathway that their identifiers have in BiGG, VMH, KEGG or MetaCyc, so a group may be only a fragment of its pathway.

- H2O + NAD + D-Erythrose4-phosphate => NADH + 2 H+ + 4-Phosphoerythronate in the cytosol. D-erythrose 4-phosphate:NAD+ oxidoreductase (EC 1.2.1.72), encoded by 525362_._3_._peg_._1734.
- ATP + Pyridoxal <=> ADP + Pyridoxal phosphate + H+ in the cytosol. ATP:pyridoxal 5'-phosphotransferase (EC 2.7.1.35), encoded by 525362_._3_._peg_._474 or 525362_._3_._peg_._567.
- H2O + 4-(Phosphonooxy)-threonine => Phosphate + 4-Hydroxy-L-threonine in the cytosol. O-Phospho-4-hydroxy-L-threonine phospho-lyase (adding water) (EC 4.2.3.1), encoded by 525362_._3_._peg_._569.
- ATP + Pyridoxol <=> ADP + H+ + Pyridoxine phosphate in the cytosol. ATP:pyridoxine 5'-phosphotransferase (EC 2.7.1.-, 2.7.1.35), encoded by 525362_._3_._peg_._474 or 525362_._3_._peg_._567.
- ATP + PM <=> ADP + H+ + Pyridoxamine phosphate in the cytosol. ATP:pyridoxal 5'-phosphotransferase (EC 2.7.1.35), encoded by 525362_._3_._peg_._474 or 525362_._3_._peg_._567.
- 2-Oxoglutarate + 4-(Phosphonooxy)-threonine <=> L-Glutamate + 2-Oxo-3-hydroxy-4-phosphobutanoate in the cytosol. O-Phospho-4-hydroxy-L-threonine:2-oxoglutarate aminotransferase (EC 2.6.1.52), encoded by 525362_._3_._peg_._341.
- L-Glutamine + Glyceraldehyde3-phosphate + D-Ribulose5-phosphate => 3 H2O + Phosphate + Pyridoxal phosphate + L-Glutamate + H+ in the cytosol. Pyridoxal 5-phosphate synthase, no gene assigned.

Genes: 525362_._3_._peg_._1734, 525362_._3_._peg_._474, 525362_._3_._peg_._567, 525362_._3_._peg_._569, 525362_._3_._peg_._341